# De Novo Triacylglycerol Biosynthesis TG(18:3(9Z,12Z,15Z)/22:2(13Z,16Z)/24:0) (SMP0067240, PW068250)

Organism: Mus musculus
Category: Metabolic

## Description
A triglyceride (TG, triacylglycerol, TAG, or triacylglyceride) is an ester derived from glycerol and three fatty acids. Triglycerides are the main constituents of body fat in humans and other animals, as well as vegetable fat. They are also present in the blood to enable the bidirectional transference of adipose fat and blood glucose from the liver, and are a major component of human skin oils (Wikipedia). De novo biosynthesis of triglycerides is also known as the phosphatidic acid pathway, and it is mainly associated with the liver and adipose tissue. All membrane-localized enzymes are coloured dark green in the image. First, dihydroxyacetone phosphate (or glycerone phosphate) from glycolysis is used by the cytosolic enzyme glycerol-3-phosphate dehydrogenase [NAD(+)] to synthesize sn-glycerol 3-phosphate. Second, the mitochondrial outer membrane enzyme glycerol-3-phosphate acyltransferase esterifies an acyl-group to the sn-1 position of sn-glycerol 3-phosphate to form 1-acyl-sn-glycerol 3-phosphate (lysophosphatidic acid or LPA). The next three steps are localized to the endoplasmic reticulum membrane. The enzyme 1-acyl-sn-glycerol-3-phosphate acyltransferase converts LPA into phosphatidic acid (1,2-diacyl-sn-glycerol 3-phosphate) by esterifying an acyl-group to the sn-2 position of the glycerol backbone. Next, magnesium-dependent phosphatidate phosphatase catalyzes the conversion of phosphatidic acid into diacylglycerol. Last, the enzyme diacylglycerol O-acyltransferase synthesizes triacylglycerol from diacylglycerol and a fatty acyl-CoA.

## Steps
1. NADH + Dihydroxyacetone phosphate + Hydrogen Ion => NAD + Glycerol 3-phosphate; catalysed by Glycerol-3-phosphate dehydrogenase [NAD(+)], cytoplasmic (Gpd1)
2. alpha-Linolenoyl-CoA + Glycerol 3-phosphate => Coenzyme A + LPA(18:3(9Z,12Z,15Z)/0:0); catalysed by Glycerol-3-phosphate acyltransferase 1, mitochondrial (Gpam)
3. Transport: LPA(18:3(9Z,12Z,15Z)/0:0) [Mitochondrial Outer Membrane] => LPA(18:3(9Z,12Z,15Z)/0:0) [Endoplasmic Reticulum Membrane]
4. LPA(18:3(9Z,12Z,15Z)/0:0) + Docosadienoyl-CoA => Coenzyme A + PA(18:3(9Z,12Z,15Z)/22:2(13Z,16Z)); catalysed by 1-acyl-sn-glycerol-3-phosphate acyltransferase beta (Agpat2)
5. Water + PA(18:3(9Z,12Z,15Z)/22:2(13Z,16Z)) => DG(18:3(9Z,12Z,15Z)/22:2(13Z,16Z)/0:0) + Phosphate; catalysed by Phosphatidate phosphatase LPIN1 (Lpin1)
6. Tetracosanoyl-CoA + DG(18:3(9Z,12Z,15Z)/22:2(13Z,16Z)/0:0) => Coenzyme A + TG(18:3(9Z,12Z,15Z)/22:2(13Z,16Z)/24:0); catalysed by Diacylglycerol O-acyltransferase 1 (Dgat1)

## Linked pathways
Glycolysis via Dihydroxyacetone phosphate

## Proteins
Diacylglycerol O-acyltransferase 1 (Dgat1, Q9Z2A7); Glycerol-3-phosphate acyltransferase 1, mitochondrial (Gpam, Q61586); Phosphatidate phosphatase LPIN1 (Lpin1, Q91ZP3); 1-acyl-sn-glycerol-3-phosphate acyltransferase beta (Agpat2, Q8K3K7); Glycerol-3-phosphate dehydrogenase [NAD(+)], cytoplasmic (Gpd1, P13707)

## Metabolites
Coenzyme A; DG(18:3(9Z,12Z,15Z)/22:2(13Z,16Z)/0:0); Dihydroxyacetone phosphate; Docosadienoyl-CoA; Glycerol 3-phosphate; Hydrogen Ion; LPA(18:3(9Z,12Z,15Z)/0:0); NAD; NADH; PA(18:3(9Z,12Z,15Z)/22:2(13Z,16Z)); Phosphate; TG(18:3(9Z,12Z,15Z)/22:2(13Z,16Z)/24:0); Tetracosanoyl-CoA; Water; alpha-Linolenoyl-CoA